Fatty acid synthesis in Klebsiella pneumoniae UHKPC27 (part 1 of 2)
Subsystem of AGORA2 Klebsiella pneumoniae UHKPC27, a genome-scale metabolic model of Klebsiella pneumoniae UHKPC27, version 2.01. It holds 137 reactions and 21 genes.
Reactions are grouped by the subsystem they have in other AGORA2 strains.

- Flavin adenine dinucleotide oxidized + Hexanoyl-CoA (n-C6:0CoA) <=> Flavin adenine dinucleotide reduced + trans-Hex-2-enoyl-CoA in the cytoplasm. acyl-CoA dehydrogenase (hexanoyl-CoA) (EC 1.3.99.3), encoded by WP_004151338.1 or HK58_RS26055.
- Flavin adenine dinucleotide oxidized + Octanoyl-CoA (n-C8:0CoA) <=> Flavin adenine dinucleotide reduced + trans-Oct-2-enoyl-CoA in the cytoplasm. acyl-CoA dehydrogenase (octanoyl-CoA) (EC 1.3.3.6, 1.3.8.7, 1.3.8.8), encoded by HK58_RS26055 or WP_004151338.1.
- (S)-3-Hydroxyoctanoyl-CoA <=> Water + trans-Oct-2-enoyl-CoA in the cytoplasm. 3-hydroxyacyl-CoA dehydratase (3-hydroxyoctanoyl-CoA) (EC 4.2.1.17), encoded by HK58_RS20465 or HK58_RS13720.
- Decanoyl-CoA (n-C10:0CoA) + Flavin adenine dinucleotide oxidized <=> trans-Dec-2-enoyl-CoA + Flavin adenine dinucleotide reduced in the cytoplasm. acyl-CoA dehydrogenase (decanoyl-CoA) (EC 1.3.99.3), encoded by WP_004151338.1 or HK58_RS26055.
- (S)-3-Hydroxydecanoyl-CoA <=> trans-Dec-2-enoyl-CoA + Water in the cytoplasm. 3-hydroxyacyl-CoA dehydratase (3-hydroxydecanoyl-CoA) (EC 4.2.1.17), encoded by HK58_RS20465 or HK58_RS13720.
- Dodecanoyl-CoA (n-C12:0CoA) + Flavin adenine dinucleotide oxidized <=> trans-Dodec-2-enoyl-CoA + Flavin adenine dinucleotide reduced in the cytoplasm. acyl-CoA dehydrogenase (dodecanoyl-CoA) (EC 1.3.3.6, 1.3.8.7, 1.3.8.8), encoded by WP_004151338.1 or HK58_RS26055.
- (S)-3-Hydroxydodecanoyl-CoA <=> trans-Dodec-2-enoyl-CoA + Water in the cytoplasm. 3-hydroxyacyl-CoA dehydratase (3-hydroxydodecanoyl-CoA) (EC 4.2.1.17), encoded by HK58_RS13720 or HK58_RS20465.
- 10-methyl-trans-undec-2-enoyl-ACP + proton + Nicotinamide adenine dinucleotide - reduced => 10-methyl-undecanoyl-ACP + Nicotinamide adenine dinucleotide in the cytoplasm. 10-methyl-trans-undec-2-enoyl-ACPNAD+ oxidoreductase (A-specific) (EC 1.3.1.9), encoded by HK58_RS04915.
- 10-methyl-undecanoyl-ACP + proton + Malonyl-[acyl-carrier protein] => 12-methyl-3-oxo-tridecanoyl-ACP + acyl carrier protein + Carbon dioxide in the cytoplasm. 10-methyl-undecanoyl-ACPmalonyl-[acyl-carrier-protein] C-acyltransferase (decarboxylating) (EC 2.3.1.41), encoded by (HK58_RS06030 or HK58_RS10140) and HK58_RS06010.
- 12-methyl-3-oxo-tridecanoyl-ACP + proton + Nicotinamide adenine dinucleotide phosphate - reduced <=> 12-methyl-3-hydroxy-tridecanoyl-ACP + Nicotinamide adenine dinucleotide phosphate in the cytoplasm. 12-methyl-3-oxo-tridecanoyl-ACPNADP+ oxidoreductase (EC 1.1.1.100), encoded by HK58_RS00655 or HK58_RS06020 or HK58_RS11185 or HK58_RS07935 or HK58_RS01200.
- acyl carrier protein + Carbon dioxide + Water + Myristoyl-ACP (n-C14:0ACP) + 2 Nicotinamide adenine dinucleotide phosphate => Dodecanoyl-ACP (n-C12:0ACP) + 3 proton + Malonyl-[acyl-carrier protein] + 2 Nicotinamide adenine dinucleotide phosphate - reduced in the cytoplasm. Fatty-acyl-ACP synthase (n-C14:0ACP), reversed, no gene assigned.
- Dodecanoyl-ACP (n-C12:0ACP) + proton + Malonyl-[acyl-carrier protein] => 3-Oxotetradecanoyl-[acyl-carrier protein] + acyl carrier protein + Carbon dioxide in the cytoplasm. 3-oxoacyl-[acyl-carrier-protein] synthase (n-C14:0) (EC 2.3.1.41), encoded by ((HK58_RS10140 or HK58_RS06030) and HK58_RS06010) or HK58_RS20420.
- 3-Oxotetradecanoyl-[acyl-carrier protein] + proton + Nicotinamide adenine dinucleotide phosphate - reduced <=> (R)-3-Hydroxytetradecanoyl-[acyl-carrier protein] + Nicotinamide adenine dinucleotide phosphate in the cytoplasm. 3-oxoacyl-[acyl-carrier-protein] reductase (n-C14:0) (EC 1.1.1.100), encoded by HK58_RS01200 or HK58_RS00655 or HK58_RS07935 or HK58_RS06020 or HK58_RS11185.
- (R)-3-Hydroxytetradecanoyl-[acyl-carrier protein] => Water + trans-Tetradec-2-enoyl-[acyl-carrier protein] in the cytoplasm. 3-hydroxyacyl-[acyl-carrier-protein] dehydratase (n-C14:0) (EC 4.2.1.59), no gene assigned.
- proton + Nicotinamide adenine dinucleotide - reduced + trans-Tetradec-2-enoyl-[acyl-carrier protein] => Myristoyl-ACP (n-C14:0ACP) + Nicotinamide adenine dinucleotide in the cytoplasm. enoyl-[acyl-carrier-protein] reductase (NADH) (n-C14:0) (EC 1.3.1.9), encoded by HK58_RS04915.
- proton + Malonyl-[acyl-carrier protein] + Myristoyl-ACP (n-C14:0ACP) => 3-Oxohexadecanoyl-[acyl-carrier protein] + acyl carrier protein + Carbon dioxide in the cytoplasm. 3-oxoacyl-[acyl-carrier-protein] synthase (n-C16:0) (EC 2.3.1.41), encoded by ((HK58_RS06030 or HK58_RS10140) and HK58_RS06010) or HK58_RS20420.
- 3-Oxohexadecanoyl-[acyl-carrier protein] + proton + Nicotinamide adenine dinucleotide phosphate - reduced <=> R-3-hydroxypalmitoyl-[acyl-carrier protein] + Nicotinamide adenine dinucleotide phosphate in the cytoplasm. 3-oxoacyl-[acyl-carrier-protein] reductase (n-C16:0) (EC 1.1.1.100), encoded by HK58_RS01200 or HK58_RS11185 or HK58_RS06020 or HK58_RS07935 or HK58_RS00655.
- proton + Malonyl-[acyl-carrier protein] + Octanoyl-ACP (n-C8:0ACP) => 3-Oxodecanoyl-[acyl-carrier protein] + acyl carrier protein + Carbon dioxide in the cytoplasm. 3-oxoacyl-[acyl-carrier-protein] synthase (n-C10:0) (EC 2.3.1.41), encoded by (HK58_RS06010 and (HK58_RS06030 or HK58_RS10140)) or HK58_RS20420.
- 3-Oxodecanoyl-[acyl-carrier protein] + proton + Nicotinamide adenine dinucleotide phosphate - reduced <=> (R)-3-Hydroxydecanoyl-[acyl-carrier protein] + Nicotinamide adenine dinucleotide phosphate in the cytoplasm. 3-oxoacyl-[acyl-carrier-protein] reductase (n-C10:0) (EC 1.1.1.100), encoded by HK58_RS06020 or HK58_RS07935 or HK58_RS11185 or HK58_RS00655 or HK58_RS01200.
- (R)-3-Hydroxydecanoyl-[acyl-carrier protein] => Water + trans-Dec-2-enoyl-[acyl-carrier protein] in the cytoplasm. 3-hydroxyacyl-[acyl-carrier-protein] dehydratase (n-C10:0) (EC 4.2.1.59), no gene assigned.
- proton + Nicotinamide adenine dinucleotide - reduced + trans-Dec-2-enoyl-[acyl-carrier protein] => Decanoyl-ACP (n-C10:0ACP) + Nicotinamide adenine dinucleotide in the cytoplasm. enoyl-[acyl-carrier-protein] reductase (NADH) (n-C10:0) (EC 1.3.1.9), encoded by HK58_RS04915.
- Decanoyl-ACP (n-C10:0ACP) + proton + Malonyl-[acyl-carrier protein] => 3-Oxododecanoyl-[acyl-carrier protein] + acyl carrier protein + Carbon dioxide in the cytoplasm. 3-oxoacyl-[acyl-carrier-protein] synthase (n-C12:0) (EC 2.3.1.41), encoded by (HK58_RS06010 and (HK58_RS06030 or HK58_RS10140)) or HK58_RS20420.
- 3-Oxododecanoyl-[acyl-carrier protein] + proton + Nicotinamide adenine dinucleotide phosphate - reduced <=> (R)-3-Hydroxydodecanoyl-[acyl-carrier protein] + Nicotinamide adenine dinucleotide phosphate in the cytoplasm. 3-oxoacyl-[acyl-carrier-protein] reductase (n-C12:0) (EC 1.1.1.100), encoded by HK58_RS01200 or HK58_RS00655 or HK58_RS06020 or HK58_RS11185 or HK58_RS07935.
- (R)-3-Hydroxydodecanoyl-[acyl-carrier protein] => Water + trans-Dodec-2-enoyl-[acyl-carrier protein] in the cytoplasm. 3-hydroxyacyl-[acyl-carrier-protein] dehydratase (n-C12:0) (EC 4.2.1.59), no gene assigned.
- proton + Nicotinamide adenine dinucleotide - reduced + trans-Dodec-2-enoyl-[acyl-carrier protein] => Dodecanoyl-ACP (n-C12:0ACP) + Nicotinamide adenine dinucleotide in the cytoplasm. enoyl-[acyl-carrier-protein] reductase (NADH) (n-C12:0) (EC 1.3.1.9), encoded by HK58_RS04915.
- 10-methyl-dodecanoyl-ACP + proton + Malonyl-[acyl-carrier protein] => 12-methyl-3-oxo-tetra-decanoyl-ACP + acyl carrier protein + Carbon dioxide in the cytoplasm. 10-methyl-dodecanoyl-ACPmalonyl-[acyl-carrier-protein] C-acyltransferase (decarboxylating) (EC 2.3.1.41), encoded by (HK58_RS10140 or HK58_RS06030) and HK58_RS06010.
- 12-methyl-3-oxo-tetra-decanoyl-ACP + proton + Nicotinamide adenine dinucleotide phosphate - reduced <=> 12-methyl-3-hydroxy-tetra-decanoyl-ACP + Nicotinamide adenine dinucleotide phosphate in the cytoplasm. 12-methyl-3-oxo-tetra-decanoyl-ACPNADP+ oxidoreductase (EC 1.1.1.100), encoded by HK58_RS11185 or HK58_RS06020 or HK58_RS07935 or HK58_RS00655 or HK58_RS01200.
- 12-methyl-3-hydroxy-tetra-decanoyl-ACP => 12-methyl-trans-tetra-dec-2-enoyl-ACP + Water in the cytoplasm. 12-methyl-3-hydroxy-tetra-decanoyl-ACP hydro-lyase (EC 4.2.1.59), no gene assigned.
- 12-methyl-trans-tetra-dec-2-enoyl-ACP + proton + Nicotinamide adenine dinucleotide - reduced => 12-methyl-tetra-decanoyl-ACP + Nicotinamide adenine dinucleotide in the cytoplasm. 12-methyl-trans-tetra-dec-2-enoyl-ACPNAD+ oxidoreductase (A-specific) (EC 1.3.1.9), encoded by HK58_RS04915.
- 12-methyl-tetra-decanoyl-ACP + proton + Malonyl-[acyl-carrier protein] => 14-methyl-3-oxo-hexa-decanoyl-ACP + acyl carrier protein + Carbon dioxide in the cytoplasm. 12-methyl-tetra-decanoyl-ACPmalonyl-[acyl-carrier-protein] C-acyltransferase (decarboxylating) (EC 2.3.1.41), encoded by HK58_RS06010 and (HK58_RS10140 or HK58_RS06030).
- 14-methyl-3-oxo-hexa-decanoyl-ACP + proton + Nicotinamide adenine dinucleotide phosphate - reduced <=> 14-methyl-3-hydroxy-hexa-decanoyl-ACP + Nicotinamide adenine dinucleotide phosphate in the cytoplasm. 14-methyl-3-oxo-hexa-decanoyl-ACPNADP+ oxidoreductase (EC 1.1.1.100), encoded by HK58_RS00655 or HK58_RS06020 or HK58_RS11185 or HK58_RS07935 or HK58_RS01200.
- 14-methyl-3-hydroxy-hexa-decanoyl-ACP => 14-methyl-trans-hexa-dec-2-enoyl-ACP + Water in the cytoplasm. 14-methyl-3-hydroxy-hexa-decanoyl-ACP hydro-lyase (EC 4.2.1.59), no gene assigned.
- 14-methyl-trans-hexa-dec-2-enoyl-ACP + proton + Nicotinamide adenine dinucleotide - reduced => 14-methyl-hexa-decanoyl-ACP + Nicotinamide adenine dinucleotide in the cytoplasm. 14-methyl-trans-hexa-dec-2-enoyl-ACPNAD+ oxidoreductase (A-specific) (EC 1.3.1.9), encoded by HK58_RS04915.
- 11-methyl-dodecanoyl-ACP + proton + Malonyl-[acyl-carrier protein] => 13-methyl-3-oxo-tetra-decanoyl-ACP + acyl carrier protein + Carbon dioxide in the cytoplasm. 11-methyl-dodecanoyl-ACPmalonyl-[acyl-carrier-protein] C-acyltransferase (decarboxylating) (EC 2.3.1.41), encoded by (HK58_RS10140 or HK58_RS06030) and HK58_RS06010.
- 13-methyl-3-oxo-tetra-decanoyl-ACP + proton + Nicotinamide adenine dinucleotide phosphate - reduced <=> 13-methyl-3-hydroxy-tetra-decanoyl-ACP + Nicotinamide adenine dinucleotide phosphate in the cytoplasm. 13-methyl-3-oxo-tetra-decanoyl-ACPNADP+ oxidoreductase (EC 1.1.1.100), encoded by HK58_RS01200 or HK58_RS00655 or HK58_RS06020 or HK58_RS07935 or HK58_RS11185.
- 13-methyl-3-hydroxy-tetra-decanoyl-ACP => 13-methyl-trans-tetra-dec-2-enoyl-ACP + Water in the cytoplasm. 13-methyl-3-hydroxy-tetra-decanoyl-ACP hydro-lyase (EC 4.2.1.59), no gene assigned.
- 13-methyl-trans-tetra-dec-2-enoyl-ACP + proton + Nicotinamide adenine dinucleotide - reduced => 13-methyl-tetra-decanoyl-ACP + Nicotinamide adenine dinucleotide in the cytoplasm. 13-methyl-trans-tetra-dec-2-enoyl-ACPNAD+ oxidoreductase (A-specific) (EC 1.3.1.9), encoded by HK58_RS04915.
- 13-methyl-tetra-decanoyl-ACP + proton + Malonyl-[acyl-carrier protein] => 15-methyl-3-oxo-hexa-decanoyl-ACP + acyl carrier protein + Carbon dioxide in the cytoplasm. 13-methyl-tetra-decanoyl-ACPmalonyl-[acyl-carrier-protein] C-acyltransferase (decarboxylating) (EC 2.3.1.41), encoded by HK58_RS06010 and (HK58_RS10140 or HK58_RS06030).
- 15-methyl-3-oxo-hexa-decanoyl-ACP + proton + Nicotinamide adenine dinucleotide phosphate - reduced <=> 15-methyl-3-hydroxy-hexa-decanoyl-ACP + Nicotinamide adenine dinucleotide phosphate in the cytoplasm. 15-methyl-3-oxo-hexa-decanoyl-ACPNADP+ oxidoreductase (EC 1.1.1.100), encoded by HK58_RS06020 or HK58_RS11185 or HK58_RS07935 or HK58_RS00655 or HK58_RS01200.
- 15-methyl-3-hydroxy-hexa-decanoyl-ACP => 15-methyl-trans-hexa-dec-2-enoyl-ACP + Water in the cytoplasm. 15-methyl-3-hydroxy-hexa-decanoyl-ACP hydro-lyase (EC 4.2.1.59), no gene assigned.
- 15-methyl-trans-hexa-dec-2-enoyl-ACP + proton + Nicotinamide adenine dinucleotide - reduced => 15-methyl-hexa-decanoyl-ACP + Nicotinamide adenine dinucleotide in the cytoplasm. 15-methyl-trans-hexa-dec-2-enoyl-ACPNAD+ oxidoreductase (A-specific) (EC 1.3.1.9), encoded by HK58_RS04915.
- 12-methyl-tridecanoyl-ACP + proton + Malonyl-[acyl-carrier protein] => 14-methyl-3-oxo-pentadecanoyl-ACP + acyl carrier protein + Carbon dioxide in the cytoplasm. 12-methyl-tridecanoyl-ACPmalonyl-[acyl-carrier-protein] C-acyltransferase (decarboxylating) (EC 2.3.1.41), encoded by (HK58_RS10140 or HK58_RS06030) and HK58_RS06010.
- 14-methyl-3-oxo-pentadecanoyl-ACP + proton + Nicotinamide adenine dinucleotide phosphate - reduced <=> 14-methyl-3-hydroxy-pentadecanoyl-ACP + Nicotinamide adenine dinucleotide phosphate in the cytoplasm. 14-methyl-3-oxo-pentadecanoyl-ACPNADP+ oxidoreductase (EC 1.1.1.100), encoded by HK58_RS01200 or HK58_RS00655 or HK58_RS06020 or HK58_RS11185 or HK58_RS07935.
- proton + Malonyl-[acyl-carrier protein] + Palmitoyl-ACP (n-C16:0ACP) => 3-Oxooctadecanoyl-[acyl-carrier protein] + acyl carrier protein + Carbon dioxide in the cytoplasm. 3-oxoacyl-[acyl-carrier-protein] synthase (n-C18:0) (EC 2.3.1.41), encoded by (HK58_RS06030 or HK58_RS10140) and HK58_RS06010.
- 3-Oxooctadecanoyl-[acyl-carrier protein] + proton + Nicotinamide adenine dinucleotide phosphate - reduced <=> (R)-3-Hydroxyoctadecanoyl-[acyl-carrier protein] + Nicotinamide adenine dinucleotide phosphate in the cytoplasm. 3-oxoacyl-[acyl-carrier-protein] reductase (n-C18:0) (EC 1.1.1.100), encoded by HK58_RS06020 or HK58_RS11185 or HK58_RS07935 or HK58_RS00655 or HK58_RS01200.
- (R)-3-Hydroxyoctadecanoyl-[acyl-carrier protein] => Water + trans-octadec-2-enoyl-[acyl-carrier protein] in the cytoplasm. 3-hydroxyacyl-[acyl-carrier-protein] dehydratase (n-C18:0) (EC 4.2.1.59), no gene assigned.
- proton + Nicotinamide adenine dinucleotide - reduced + trans-octadec-2-enoyl-[acyl-carrier protein] => Nicotinamide adenine dinucleotide + Octadecanoyl-ACP (n-C18:0ACP) in the cytoplasm. enoyl-[acyl-carrier-protein] reductase (NADH) (n-C18:0) (EC 1.3.1.9), encoded by HK58_RS04915.
- 2-methylpropionyl-ACP,isobutyryl-ACP + proton + Malonyl-[acyl-carrier protein] => 4-methyl-3-oxo-pentanoyl-ACP + acyl carrier protein + Carbon dioxide in the cytoplasm. 2-methylpropionyl-ACPmalonyl-[acyl-carrier-protein] C-acyltransferase (decarboxylating) (EC 2.3.1.41), encoded by (HK58_RS10140 or HK58_RS06030) and HK58_RS06010.
- 4-methyl-3-oxo-pentanoyl-ACP + proton + Nicotinamide adenine dinucleotide phosphate - reduced <=> 4-methyl-3-hydroxy-pentanoyl-ACP + Nicotinamide adenine dinucleotide phosphate in the cytoplasm. 4-methyl-3-oxo-pentanoyl-ACPNADP+ oxidoreductase (EC 1.1.1.100), encoded by HK58_RS06020 or HK58_RS11185 or HK58_RS07935 or HK58_RS00655 or HK58_RS01200.
- 3-methylbutanoyl-ACP,isovaleryl-ACP + proton + Malonyl-[acyl-carrier protein] => 5-methyl-3-oxo-hexanoyl-ACP + acyl carrier protein + Carbon dioxide in the cytoplasm. 3-methylbutanoyl-ACPmalonyl-[acyl-carrier-protein] C-acyltransferase (decarboxylating) (EC 2.3.1.41), encoded by (HK58_RS06030 or HK58_RS10140) and HK58_RS06010.
- 5-methyl-3-oxo-hexanoyl-ACP + proton + Nicotinamide adenine dinucleotide phosphate - reduced <=> 5-methyl-3-hydroxy-hexanoyl-ACP + Nicotinamide adenine dinucleotide phosphate in the cytoplasm. 5-methyl-3-oxo-hexanoyl-ACPNADP+ oxidoreductase (EC 1.1.1.100), encoded by HK58_RS01200 or HK58_RS00655 or HK58_RS06020 or HK58_RS11185 or HK58_RS07935.
- 5-methyl-3-hydroxy-hexanoyl-ACP => 5-methyl-trans-hex-2-enoyl-ACP + Water in the cytoplasm. 5-methyl-3-hydroxy-hexanoyl-ACP hydro-lyase (EC 4.2.1.59), no gene assigned.
- 5-methyl-trans-hex-2-enoyl-ACP + proton + Nicotinamide adenine dinucleotide - reduced => 5-methyl-hexanoyl-ACP + Nicotinamide adenine dinucleotide in the cytoplasm. 5-methyl-trans-hex-2-enoyl-ACPNAD+ oxidoreductase (A-specific) (EC 1.3.1.9), encoded by HK58_RS04915.
- 5-methyl-hexanoyl-ACP + proton + Malonyl-[acyl-carrier protein] => 7-methyl-3-oxo-octanoyl-ACP + acyl carrier protein + Carbon dioxide in the cytoplasm. 5-methyl-hexanoyl-ACPmalonyl-[acyl-carrier-protein] C-acyltransferase (decarboxylating) (EC 2.3.1.41), encoded by HK58_RS06010 and (HK58_RS10140 or HK58_RS06030).
- 7-methyl-3-oxo-octanoyl-ACP + proton + Nicotinamide adenine dinucleotide phosphate - reduced <=> 7-methyl-3-hydroxy-octanoyl-ACP + Nicotinamide adenine dinucleotide phosphate in the cytoplasm. 7-methyl-3-oxo-octanoyl-ACPNADP+ oxidoreductase (EC 1.1.1.100), encoded by HK58_RS06020 or HK58_RS07935 or HK58_RS11185 or HK58_RS00655 or HK58_RS01200.
- 7-methyl-3-hydroxy-octanoyl-ACP => 7-methyl-trans-oct-2-enoyl-ACP + Water in the cytoplasm. 7-methyl-3-hydroxy-octanoyl-ACP hydro-lyase (EC 4.2.1.59), no gene assigned.
- 7-methyl-trans-oct-2-enoyl-ACP + proton + Nicotinamide adenine dinucleotide - reduced => 7-methyl-octanoyl-ACP + Nicotinamide adenine dinucleotide in the cytoplasm. 7-methyl-trans-oct-2-enoyl-ACPNAD+ oxidoreductase (A-specific) (EC 1.3.1.9), encoded by HK58_RS04915.
- 7-methyl-octanoyl-ACP + proton + Malonyl-[acyl-carrier protein] => 9-methyl-3-oxo-decanoyl-ACP + acyl carrier protein + Carbon dioxide in the cytoplasm. 7-methyl-octanoyl-ACPmalonyl-[acyl-carrier-protein] C-acyltransferase (decarboxylating) (EC 2.3.1.41), encoded by HK58_RS06010 and (HK58_RS10140 or HK58_RS06030).
- 9-methyl-3-oxo-decanoyl-ACP + proton + Nicotinamide adenine dinucleotide phosphate - reduced <=> 9-methyl-3-hydroxy-decanoyl-ACP + Nicotinamide adenine dinucleotide phosphate in the cytoplasm. 9-methyl-3-oxo-decanoyl-ACPNADP+ oxidoreductase (EC 1.1.1.100), encoded by HK58_RS00655 or HK58_RS06020 or HK58_RS11185 or HK58_RS07935 or HK58_RS01200.
- 9-methyl-3-hydroxy-decanoyl-ACP => 9-methyl-trans-dec-2-enoyl-ACP + Water in the cytoplasm. 9-methyl-3-hydroxy-decanoyl-ACP hydro-lyase (EC 4.2.1.59), no gene assigned.
- 9-methyl-trans-dec-2-enoyl-ACP + proton + Nicotinamide adenine dinucleotide - reduced => 9-methyl-decanoyl-ACP + Nicotinamide adenine dinucleotide in the cytoplasm. 9-methyl-trans-dec-2-enoyl-ACPNAD+ oxidoreductase (A-specific) (EC 1.3.1.9), encoded by HK58_RS04915.
- 9-methyl-decanoyl-ACP + proton + Malonyl-[acyl-carrier protein] => 11-methyl-3-oxo-dodecanoyl-ACP + acyl carrier protein + Carbon dioxide in the cytoplasm. 9-methyl-decanoyl-ACPmalonyl-[acyl-carrier-protein] C-acyltransferase (decarboxylating) (EC 2.3.1.41), encoded by (HK58_RS06030 or HK58_RS10140) and HK58_RS06010.
- 11-methyl-3-oxo-dodecanoyl-ACP + proton + Nicotinamide adenine dinucleotide phosphate - reduced <=> 11-methyl-3-hydroxy-dodecanoyl-ACP + Nicotinamide adenine dinucleotide phosphate in the cytoplasm. 11-methyl-3-oxo-dodecanoyl-ACPNADP+ oxidoreductase (EC 1.1.1.100), encoded by HK58_RS00655 or HK58_RS06020 or HK58_RS11185 or HK58_RS07935 or HK58_RS01200.
- 11-methyl-3-hydroxy-dodecanoyl-ACP => 11-methyl-trans-dodec-2-enoyl-ACP + Water in the cytoplasm. 11-methyl-3-hydroxy-dodecanoyl-ACP hydro-lyase (EC 4.2.1.59), no gene assigned.
- 11-methyl-trans-dodec-2-enoyl-ACP + proton + Nicotinamide adenine dinucleotide - reduced => 11-methyl-dodecanoyl-ACP + Nicotinamide adenine dinucleotide in the cytoplasm. 11-methyl-trans-dodec-2-enoyl-ACPNAD+ oxidoreductase (A-specific) (EC 1.3.1.9), encoded by HK58_RS04915.
- 2-methylbutanoyl-ACP,2-methylbutyryl-ACP + proton + Malonyl-[acyl-carrier protein] => 4-methyl-3-oxo-hexanoyl-ACP + acyl carrier protein + Carbon dioxide in the cytoplasm. 4-methyl-3-oxo-hexanoyl-ACPmalonyl-[acyl-carrier-protein] C-acyltransferase (decarboxylating) (EC 2.3.1.41), encoded by HK58_RS06010 and (HK58_RS10140 or HK58_RS06030).
- 4-methyl-3-oxo-hexanoyl-ACP + proton + Nicotinamide adenine dinucleotide phosphate - reduced <=> 4-methyl-3-hydroxy-hexanoyl-ACP + Nicotinamide adenine dinucleotide phosphate in the cytoplasm. 4-methyl-3-oxo-hexanoyl-ACPNADP+ oxidoreductase (EC 1.1.1.100), encoded by HK58_RS01200 or HK58_RS06020 or HK58_RS11185 or HK58_RS07935 or HK58_RS00655.